One subsystem of Clostridium difficile 630 (csbl/Jenior_CdifficileGENRE_2021), a genome-scale metabolic model of Clostridioides difficile 630: 8 reactions and 9 genes.
The model file names no subsystems; reactions are grouped by the subsystem or pathway that their identifiers have in BiGG, VMH, KEGG or MetaCyc, so a group may be only a fragment of its pathway.

- (R)-3-Hydroxybutanoyl-CoA <=> H2O + Crotonyl-CoA in the cytosol. (3R)-3-Hydroxybutanoyl-CoA hydro-lyase (EC 4.2.1.55), encoded by 272563_._8_._peg_._1109 or 272563_._8_._peg_._837.
- NAD + Glycerate <=> NADH + H+ + Tartronate semialdehyde in the cytosol. (R)-Glycerate:NAD+ oxidoreductase (EC 1.1.1.60), encoded by 272563_._8_._peg_._2940 or 272563_._8_._peg_._2940.
- NADP + Glycerate <=> NADPH + H+ + Tartronate semialdehyde in the cytosol. (R)-Glycerate:NADP+ oxidoreductase (EC 1.1.1.60), encoded by 272563_._8_._peg_._2940 or 272563_._8_._peg_._2940.
- Tartrate => H2O + Oxaloacetate in the cytosol. (R,R)-tartrate hydro-lyase (oxaloacetate-forming) (EC 4.2.1.32), encoded by 272563_._8_._peg_._1055 or 272563_._8_._peg_._1054.
- ATP + CoA + Oxalate => PPi + AMP + Oxalyl-CoA in the cytosol. Oxalate:CoA ligase (AMP-forming) (EC 6.2.1.8), encoded by 272563_._8_._peg_._3596.
- NAD + Glycine + Tetrahydrofolate <=> NADH + CO2 + NH3 + 5-10-Methylenetetrahydrofolate in the cytosol. glycine synthase (EC 1.4.4.2, 1.8.1.4, 2.1.2.10), encoded by 272563_._8_._peg_._240.
- 4-Hydroxy-2-oxoglutarate <=> Pyruvate + Glyoxalate in the cytosol. 4-hydroxy-2-oxoglutarate glyoxylate-lyase (pyruvate-forming) (EC 4.1.3.16, 4.1.3.42), encoded by (272563_._8_._peg_._3799 and 272563_._8_._peg_._3799) or 272563_._8_._peg_._3799.
- H2O + 2-Phosphoglycolate => Phosphate + Glycolate in the cytosol. 2-Phosphoglycolate phosphohydrolase (EC 3.1.3.18), encoded by 272563_._8_._peg_._3777.

Genes: 272563_._8_._peg_._1109, 272563_._8_._peg_._837, 272563_._8_._peg_._2940, 272563_._8_._peg_._1055, 272563_._8_._peg_._1054, 272563_._8_._peg_._3596, 272563_._8_._peg_._240, 272563_._8_._peg_._3799, 272563_._8_._peg_._3777

Subsystem: Glyoxylate and dicarboxylate metabolism